Aminoacyl-tRNA biosynthesis in Bacillus cereus (strain ATCC 10987)
Subsystem of Path2Models BMID000000141421, a genome-scale metabolic model of Bacillus cereus (strain ATCC 10987). It holds 25 reactions and 33 genes.
The model assigns no subsystems; reactions are grouped by the KEGG pathway of their KEGG reaction, so a group may be only a fragment of its pathway. Arrows are two-way because the pipeline did not curate directions.

- H(+) + phosphate + L-selenocysteinyl-tRNA(Sec) <-> selenophosphate + L-seryl-tRNA(Sec) in the intracellular. selenophosphate:L-seryl-tRNASec selenium transferase (EC 2.9.1.1), encoded by BCE_5002.
- H(+) + ATP + L-serine + tRNA(Sec) <-> diphosphate(3-) + AMP + L-seryl-tRNA(Sec) in the intracellular. L-serine:tRNASec ligase (AMP-forming) (EC 6.1.1.11), encoded by BCE_0013.
- H(+) + diphosphate(3-) + AMP + L-isoleucyl-tRNA(Ile) <-> L-isoleucine zwitterion + ATP + tRNA(Ile) in the intracellular. L-Isoleucine:tRNA(Ile) ligase (AMP-forming) (EC 6.1.1.5), encoded by BCE_2241 or BCE_3940.
- H(+) + diphosphate(3-) + AMP + Asn-tRNA(Asn) <-> L-asparagine zwitterion + ATP + tRNA(Asn) in the intracellular. L-Asparagine:tRNA(Asn) ligase (AMP-forming) (EC 6.1.1.22), encoded by BCE_4685.
- H(+) + diphosphate(3-) + AMP + L-histidyl-tRNA(His) <-> L-histidine zwitterion + ATP + tRNA(His) in the intracellular. L-Histidine:tRNA(His) ligase (AMP-forming) (EC 6.1.1.21), encoded by BCE_3348 or BCE_4486.
- H(+) + diphosphate(3-) + AMP + L-phenylalanyl-tRNA(Phe) <-> ATP + tRNA(Phe) + L-phenylalanine in the intracellular. L-Phenylalanine:tRNA(Ala) ligase (AMP-forming) (EC 6.1.1.20), encoded by BCE_4686 or BCE_4687.
- 2 H(+) + diphosphate(3-) + AMP + Arg-tRNA(Arg) <-> ATP + L-argininium(1+) + tRNA(Arg) in the intracellular. L-Arginine:tRNA(Arg) ligase (AMP-forming) (EC 6.1.1.19), encoded by BCE_2236 or BCE_5493.
- H(+) + ATP + L-cysteine zwitterion + tRNA(Cys) <-> diphosphate(3-) + AMP + L-cysteinyl-tRNA(Cys) in the intracellular. L-Cysteine:tRNA(Cys) ligase (AMP-forming) (EC 6.1.1.16), encoded by BCE_0089.
- H(+) + diphosphate(3-) + AMP + glycyl-tRNA(Gly) <-> glycine + ATP + tRNA(Gly) in the intracellular. glycine:tRNA(Gly) ligase (AMP-forming) (EC 6.1.1.14), encoded by BCE_5053.
- ATP + L-aspartate(1-) + tRNA(Asp) <-> diphosphate(3-) + AMP + L-aspartyl-tRNA(Asn) in the intracellular. L-Aspartate:tRNA(Asp) ligase (AMP-forming) (EC 6.1.1.12, 6.1.1.23), encoded by BCE_4485.
- H2O + ATP + L-glutamine zwitterion + L-aspartyl-tRNA(Asn) <-> 2 H(+) + ADP + L-glutamate + Asn-tRNA(Asn) + phosphate in the intracellular. Asp-tRNA(Asn):L-glutamine amido-ligase (ADP-forming) (EC 6.3.5.6), encoded by BCE_0349 or BCE_0350 or BCE_0351.
- H2O + ATP + L-glutamine zwitterion + L-glutamyl-tRNA(Glu) <-> 2 H(+) + ADP + L-glutamate + Gln-tRNA(Gln) + phosphate in the intracellular. Glu-tRNA(Gln):L-glutamine amido-ligase(ADP-forming) (EC 6.3.5.7), encoded by BCE_0349 or BCE_0350 or BCE_0351.
- H(+) + ATP + tRNA(Gln) + L-glutamate <-> diphosphate(3-) + AMP + L-glutamyl-tRNA(Glu) in the intracellular. L-Glutamate:tRNA(Gln) ligase (AMP-forming) (EC 6.1.1.24), encoded by BCE_0087.
- ATP + L-glutamate + tRNA(Glu) <-> diphosphate(3-) + AMP + L-glutamyl-tRNA(Glu) in the intracellular. L-glutamate:tRNA(Glu) ligase (AMP-forming) (EC 6.1.1.17, 6.1.1.24), encoded by BCE_0087.
- H(+) + diphosphate(3-) + AMP + L-seryl-tRNA(Ser) <-> ATP + L-serine + tRNA(Ser) in the intracellular. L-Serine:tRNA(Ser) ligase (AMP-forming) (EC 6.1.1.11), encoded by BCE_0013.
- H(+) + diphosphate(3-) + AMP + Met-tRNA(Met) <-> ATP + L-methionine zwitterion + tRNA(Met) in the intracellular. L-Methionine:tRNAMet ligase (AMP-forming) (EC 6.1.1.10), encoded by BCE_0036 or BCE_5177.
- H(+) + diphosphate(3-) + AMP + L-valyl-tRNA(Val) <-> L-valine zwitterion + ATP + tRNA(Val) in the intracellular. L-Valine:tRNAVal ligase (AMP-forming) (EC 6.1.1.9), encoded by BCE_4549.
- H(+) + diphosphate(3-) + AMP + Ala-tRNA(Ala) <-> ATP + L-alanine zwitterion + tRNA(Ala) in the intracellular. L-Alanine:tRNA(Ala) ligase (AMP-forming) (EC 6.1.1.7), encoded by BCE_4471.
- H(+) + ATP + L-lysinium(1+) + MNXM95609 <-> diphosphate(3-) + AMP + L-lysyl-tRNA(Lys) in the intracellular. L-Lysine:tRNALys ligase (AMP-forming) (EC 6.1.1.6), encoded by BCE_0075.
- H(+) + diphosphate(3-) + AMP + Leu-tRNA(Leu) <-> L-leucine zwitterion + ATP + tRNA(Leu) in the intracellular. L-Leucine:tRNA(Leu) ligase (AMP-forming) (EC 6.1.1.4), encoded by BCE_4882.
- H(+) + diphosphate(3-) + AMP + L-threonyl-tRNA(Thr) <-> L-threonine zwitterion + ATP + tRNA(Thr) in the intracellular. L-Threonine:tRNA(Thr) ligase (AMP-forming) (EC 6.1.1.3), encoded by BCE_2419 or BCE_4707.
- H(+) + diphosphate(3-) + AMP + L-tryptophyl-tRNA(Trp) <-> ATP + tRNA(Trp) + L-tryptophan zwitterion in the intracellular. L-Tryptophan -tRNA(Trp) ligase (AMP-forming) (EC 6.1.1.2), encoded by BCE_1297 or BCE_3376.
- H(+) + diphosphate(3-) + AMP + L-tyrosyl-tRNA(Tyr) <-> ATP + L-tyrosine zwitterion + tRNA(Tyr) in the intracellular. L-Tyrosine:tRNA(Tyr) ligase (AMP-forming) (EC 6.1.1.1), encoded by BCE_4796 or BCE_5211.
- H(+) + diphosphate(3-) + AMP + L-prolyl-tRNA(Pro) <-> L-proline + ATP + tRNA(Pro) in the intracellular. L-proline:tRNA(Pro) ligase (AMP-forming) (EC 6.1.1.15), encoded by BCE_0510 or BCE_3860.
- (6S)-5,6,7,8-tetrahydrofolate + N-formylmethionyl-tRNA(fMet) <-> 10-formyltetrahydrofolate(2-) + Met-tRNA(Met) in the intracellular. 10-Formyltetrahydrofolate:L-methionyl-tRNA N-formyltransferase (EC 2.1.2.9), encoded by BCE_3908.